Nucleotide interconversion in Lachnoclostridium nov ERR1204033
Subsystem of AGORA2 Lachnoclostridium nov ERR1204033, a genome-scale metabolic model of Lachnoclostridium nov ERR1204033, version 2.01. It holds 41 reactions and 35 genes.
Reactions are grouped by the subsystem they have in other AGORA2 strains.

- AMP + ATP ⇌ 2 ADP in the cytoplasm. Adenylate Kinase (EC 2.7.4.3), encoded by ERR1204033.contigs.RAST.CDS.238. Rhea 12976; KEGG R00127; MetaNetX MNXR95450.
- AMP + triphosphate(5-) ⇌ ADP + Diphosphate in the cytoplasm. adenylate kinase (Inorganic triphosphate) (EC 2.7.4.3), encoded by ERR1204033.contigs.RAST.CDS.238. MetaNetX MNXR480.
- ADPribose + H2O → AMP + 2 H+ + alpha-D-Ribose 5-phosphate in the cytoplasm. ADPribose Diphosphatase (EC 3.6.1.13), encoded by ERR1204033.contigs.RAST.CDS.3307 or ERR1204033.contigs.RAST.CDS.539 or ERR1204033.contigs.RAST.CDS.3534. MetaNetX MNXR95480.
- L-aspartate + GTP + IMP → N6-(1,2-Dicarboxyethyl)-AMP + GDP + 2 H+ + phosphate in the cytoplasm. Adenylosuccinate Synthase (EC 6.3.4.4), encoded by ERR1204033.contigs.RAST.CDS.530. Rhea 15756; KEGG R01135; MetaNetX MNXR95495.
- H2O + adenosine 3,5-bismonophosphate(4-) → AMP + phosphate in the cytoplasm. 3, 5-Bisphosphate Nucleotidase (EC 3.1.3.7, 3.1.3.97), no gene assigned. Rhea 10043; KEGG R00188; MetaNetX MNXR96321.
- ATP + Cytidine → ADP + CMP + H+ in the cytoplasm. ATPcytidine 5-Phosphotransferase (EC 2.7.1.213, 2.7.1.48), encoded by ERR1204033.contigs.RAST.CDS.2956. Rhea 24677; KEGG R00513; MetaNetX MNXR97041.
- Cytidine + GTP → CMP + GDP + H+ in the cytoplasm. cytidine kinase (GTP) (EC 2.7.1.213, 2.7.1.48), encoded by ERR1204033.contigs.RAST.CDS.2956. Rhea 28165; KEGG R00517; MetaNetX MNXR97042.
- Cytidine + ITP(3-) → CMP + H+ + IDP(3-) in the cytoplasm. ITPcytidine 5-phosphotransferase (EC 2.7.4.14), encoded by ERR1204033.contigs.RAST.CDS.401 or ERR1204033.contigs.RAST.CDS.1024 or ERR1204033.contigs.RAST.CDS.3171 or ERR1204033.contigs.RAST.CDS.2913 or ERR1204033.contigs.RAST.CDS.53 or ERR1204033.contigs.RAST.CDS.756. MetaNetX MNXR73711.
- ATP + CMP ⇌ ADP + CDP in the cytoplasm. Cytidylate Kinase (CMP) (EC 2.7.4.14, 2.7.4.25), encoded by ERR1204033.contigs.RAST.CDS.2913 or ERR1204033.contigs.RAST.CDS.3171 or ERR1204033.contigs.RAST.CDS.756 or ERR1204033.contigs.RAST.CDS.53 or ERR1204033.contigs.RAST.CDS.1024 or ERR1204033.contigs.RAST.CDS.401. Rhea 11603; KEGG R00512; MetaNetX MNXR97047.
- CDP + Reduced thioredoxin → dCDP + H2O + Oxidized thioredoxin in the cytoplasm. Ribonucleoside-Diphosphate Reductase (CDP) (EC 1.17.4.1), encoded by ERR1204033.contigs.RAST.CDS.1523 or ERR1204033.contigs.RAST.CDS.1522. KEGG R02024; MetaNetX MNXR104064.
- ATP + dCMP ⇌ ADP + dCDP in the cytoplasm. Cytidylate Kinase (dCMP) (EC 2.7.4.13, 2.7.4.14, 2.7.4.25), encoded by ERR1204033.contigs.RAST.CDS.3171 or ERR1204033.contigs.RAST.CDS.53 or ERR1204033.contigs.RAST.CDS.2913 or ERR1204033.contigs.RAST.CDS.756 or ERR1204033.contigs.RAST.CDS.401 or ERR1204033.contigs.RAST.CDS.1024. Rhea 25097; KEGG R01665; MetaNetX MNXR97053.
- 2-deoxyadenosine + H2O + H+ → Deoxyinosine + Ammonium in the cytoplasm. Deoxyadenosine Deaminase (EC 3.5.4.4), encoded by ERR1204033.contigs.RAST.CDS.2519. Rhea 28193; KEGG R02556; MetaNetX MNXR97076.
- ATP + dGMP ⇌ ADP + dGDP in the cytoplasm. Deoxyguanylate Kinase (dGMP:ATP) (EC 2.7.4.12, 2.7.4.13, 2.7.4.8), encoded by ERR1204033.contigs.RAST.CDS.3052 or ERR1204033.contigs.RAST.CDS.2220. Rhea 12700; KEGG R02090; MetaNetX MNXR97320.
- Deoxyuridine + phosphate ⇌ 2-Deoxy-D-ribose 1-phosphate + uracil in the cytoplasm. Deoxyuridine Phosphorylase (EC 2.4.2.1, 2.4.2.2, 2.4.2.3, 2.4.2.4), encoded by ERR1204033.contigs.RAST.CDS.2985. Rhea 22827; KEGG R02484; MetaNetX MNXR97818.
- Guanosine + H2O → Guanine + D-ribose in the cytoplasm. Guanosine ribohydrolase (EC 3.2.2.1), encoded by ERR1204033.contigs.RAST.CDS.2359. MetaNetX MNXR69180.
- H2O + IMP + NAD+ → H+ + NADH + Xanthosine 5-phosphate in the cytoplasm. IMP Dehydrogenase (EC 1.1.1.205), encoded by ERR1204033.contigs.RAST.CDS.2549 or ERR1204033.contigs.RAST.CDS.2829. Rhea 11711; KEGG R01130; MetaNetX MNXR100830.
- ATP + L-glutamine + H2O + Xanthosine 5-phosphate → AMP + L-glutamate + GMP + 2 H+ + Diphosphate in the cytoplasm. GMP Synthase (EC 6.3.5.2), encoded by ERR1204033.contigs.RAST.CDS.3719 or ERR1204033.contigs.RAST.CDS.2470 or ERR1204033.contigs.RAST.CDS.1806. Rhea 11683; KEGG R01231; MetaNetX MNXR100384.
- ATP + GMP ⇌ ADP + GDP in the cytoplasm. Guanylate Kinase (GMP:ATP) (EC 2.7.4.8), encoded by ERR1204033.contigs.RAST.CDS.2220 or ERR1204033.contigs.RAST.CDS.3052. Rhea 20783; KEGG R00332; MetaNetX MNXR100144.
- dATP + GMP ⇌ dADP + GDP in the cytoplasm. guanylate kinase (GMPdATP) (EC 2.7.4.8), encoded by ERR1204033.contigs.RAST.CDS.2220 or ERR1204033.contigs.RAST.CDS.3052. MetaNetX MNXR69139.
- ATP + dAMP(2-) ⇌ ADP + dADP in the cytoplasm. ATP:AMP Phosphotransferase Ec:2.7.4.11, encoded by ERR1204033.contigs.RAST.CDS.238. MetaNetX MNXR68634.
- H2O + Inosine → Hypoxanthine + D-ribose in the cytoplasm. Inosine hydrolase (EC 3.2.2.8), encoded by ERR1204033.contigs.RAST.CDS.2359. MetaNetX MNXR69281.
- H2O + Hypoxanthine + NAD+ → H+ + NADH + Xanthine in the cytoplasm. hypoxanthine dehydrogenase (EC 1.17.1.4), encoded by ERR1204033.contigs.RAST.CDS.1518 or ERR1204033.contigs.RAST.CDS.1537 or ERR1204033.contigs.RAST.CDS.1519 or ERR1204033.contigs.RAST.CDS.1520. Rhea 24673; KEGG R01768; MetaNetX MNXR100747.
- phosphate + xanthosine ⇌ alpha-D-Ribose 1-phosphate + Xanthine in the cytoplasm. Purine-Nucleoside Phosphorylase (Xanthosine) (EC 2.4.2.-, 2.4.2.1), encoded by ERR1204033.contigs.RAST.CDS.2985. Rhea 27641; KEGG R02297; MetaNetX MNXR103349.
- Adenosine + phosphate ⇌ Adenine + alpha-D-Ribose 1-phosphate in the cytoplasm. Purine-Nucleoside Phosphorylase (Adenosine) (EC 2.4.2.1), encoded by ERR1204033.contigs.RAST.CDS.2985. Rhea 27645; KEGG R01561; MetaNetX MNXR103343.
- Adenine + H2O + H+ → Hypoxanthine + Ammonium in the cytoplasm. adenine deaminase (EC 3.5.4.2), encoded by ERR1204033.contigs.RAST.CDS.2360 or ERR1204033.contigs.RAST.CDS.1542. Rhea 23691; KEGG R01244; MetaNetX MNXR95443.
- ATP + GDP ⇌ ADP + GTP in the cytoplasm. Nucleoside-Diphosphate Kinase (ATP:GDP) (EC 2.7.4.6), no gene assigned. Rhea 27689; KEGG R00330; MetaNetX MNXR96119.
- ATP + UDP ⇌ ADP + UTP in the cytoplasm. Nucleoside-Diphosphate Kinase (ATP:UDP) (EC 2.7.4.6), no gene assigned. Rhea 25101; KEGG R00156; MetaNetX MNXR101935.
- ATP + Ammonium + UTP → ADP + CTP + 2 H+ + phosphate in the cytoplasm. CTP Synthase (NH3) (EC 6.3.4.2), encoded by ERR1204033.contigs.RAST.CDS.870. Rhea 16600; KEGG R00571; MetaNetX MNXR96944.
- CTP + Reduced thioredoxin → dCTP + H2O + Oxidized thioredoxin in the cytoplasm. ribonucleoside-triphosphate reductase (CTP) (EC 1.17.4.2), encoded by ERR1204033.contigs.RAST.CDS.2140 or ERR1204033.contigs.RAST.CDS.1127. KEGG R02022; MetaNetX MNXR104076.
- Cytidine + UTP → CMP + H+ + UDP in the cytoplasm. UTPcytidine 5-phosphotransferase (EC 2.7.1.48), encoded by ERR1204033.contigs.RAST.CDS.2956. MetaNetX MNXR73672.
- Reduced thioredoxin + UTP → dUTP + H2O + Oxidized thioredoxin in the cytoplasm. ribonucleoside-triphosphate reductase (UTP) (EC 1.17.4.2), encoded by ERR1204033.contigs.RAST.CDS.2140 or ERR1204033.contigs.RAST.CDS.1127. KEGG R02023; MetaNetX MNXR104079.
- ADP + Reduced thioredoxin → dADP + H2O + Oxidized thioredoxin in the cytoplasm. Ribonucleoside-Diphosphate Reductase (ADP) (EC 1.17.4.1), encoded by ERR1204033.contigs.RAST.CDS.1523 or ERR1204033.contigs.RAST.CDS.1522. KEGG R02017; MetaNetX MNXR104060.
- GDP + Reduced thioredoxin → dGDP + H2O + Oxidized thioredoxin in the cytoplasm. Ribonucleoside-Diphosphate Reductase (GDP) (EC 1.17.4.1), encoded by ERR1204033.contigs.RAST.CDS.1523 or ERR1204033.contigs.RAST.CDS.1522. KEGG R02019; MetaNetX MNXR104062.
- Reduced thioredoxin + UDP → dUDP + H2O + Oxidized thioredoxin in the cytoplasm. Ribonucleoside-Diphosphate Reductase (UDP) (EC 1.17.4.1), encoded by ERR1204033.contigs.RAST.CDS.1523 or ERR1204033.contigs.RAST.CDS.1522. KEGG R02018; MetaNetX MNXR104066.
- ATP + Reduced thioredoxin → dATP + H2O + Oxidized thioredoxin in the cytoplasm. ribonucleoside-triphosphate reductase (ATP) (EC 1.17.4.2), encoded by ERR1204033.contigs.RAST.CDS.2140 or ERR1204033.contigs.RAST.CDS.1127. KEGG R02014; MetaNetX MNXR104070.
- GTP + Reduced thioredoxin → dGTP + H2O + Oxidized thioredoxin in the cytoplasm. ribonucleoside-triphosphate reductase (GTP) (EC 1.17.4.2), encoded by ERR1204033.contigs.RAST.CDS.2140 or ERR1204033.contigs.RAST.CDS.1127. KEGG R02020; MetaNetX MNXR104073.
- dUMP + 5,10-Methylenetetrahydrofolate → 7,8-Dihydrofolate + dTMP in the cytoplasm. Thymidylate Synthase (EC 2.1.1.45), encoded by ERR1204033.contigs.RAST.CDS.2632. KEGG R02101; MetaNetX MNXR104889.
- ATP + dTMP → ADP + dTDP in the cytoplasm. DTMP Kinase (EC 2.7.4.12, 2.7.4.13, 2.7.4.9), encoded by ERR1204033.contigs.RAST.CDS.2185. Rhea 13520; KEGG R02094; MetaNetX MNXR97804.
- ATP + dTDP ⇌ ADP + dTTP in the cytoplasm. Nucleoside-Diphosphate Kinase (ATP:dTDP) (EC 2.7.4.6), no gene assigned. Rhea 27685; KEGG R02093; MetaNetX MNXR101937.
- ATP + UMP ⇌ ADP + UDP in the cytoplasm. UMP Kinase (EC 2.7.4.14, 2.7.4.22, 2.7.4.4), no gene assigned. KEGG R00158; MetaNetX MNXR105118.
- H2O + xanthosine → D-ribose + Xanthine in the cytoplasm. Xanthosine hydrolase (EC 3.2.2.8), encoded by ERR1204033.contigs.RAST.CDS.2359. MetaNetX MNXR70077.

Genes: ERR1204033.contigs.RAST.CDS.2360, ERR1204033.contigs.RAST.CDS.1542, ERR1204033.contigs.RAST.CDS.238, ERR1204033.contigs.RAST.CDS.3307, ERR1204033.contigs.RAST.CDS.539, ERR1204033.contigs.RAST.CDS.3534, ERR1204033.contigs.RAST.CDS.530, ERR1204033.contigs.RAST.CDS.870, ERR1204033.contigs.RAST.CDS.2956, ERR1204033.contigs.RAST.CDS.401, ERR1204033.contigs.RAST.CDS.1024, ERR1204033.contigs.RAST.CDS.3171, ERR1204033.contigs.RAST.CDS.2913, ERR1204033.contigs.RAST.CDS.53, ERR1204033.contigs.RAST.CDS.756, ERR1204033.contigs.RAST.CDS.2519, ERR1204033.contigs.RAST.CDS.3052, ERR1204033.contigs.RAST.CDS.2220, ERR1204033.contigs.RAST.CDS.2185, ERR1204033.contigs.RAST.CDS.2985, ERR1204033.contigs.RAST.CDS.3719, ERR1204033.contigs.RAST.CDS.2470, ERR1204033.contigs.RAST.CDS.1806, ERR1204033.contigs.RAST.CDS.2359, ERR1204033.contigs.RAST.CDS.1518, ERR1204033.contigs.RAST.CDS.1537, ERR1204033.contigs.RAST.CDS.1519, ERR1204033.contigs.RAST.CDS.1520, ERR1204033.contigs.RAST.CDS.2549, ERR1204033.contigs.RAST.CDS.2829, ERR1204033.contigs.RAST.CDS.1523, ERR1204033.contigs.RAST.CDS.1522, ERR1204033.contigs.RAST.CDS.2140, ERR1204033.contigs.RAST.CDS.1127, ERR1204033.contigs.RAST.CDS.2632